Phenylalanine metabolism in Streptococcus pyogenes serotype M4 (strain MGAS10750)
Subsystem of Path2Models BMID000000140608, a genome-scale metabolic model of Streptococcus pyogenes serotype M4 (strain MGAS10750). It holds 10 reactions and 6 genes.
The model assigns no subsystems; reactions are grouped by the KEGG pathway of their KEGG reaction, so a group may be only a fragment of its pathway. Arrows are two-way because the pipeline did not curate directions.

- H(+) + NADH(2-) + acetyl-CoA(4-) ⇌ CoA + acetaldehyde + NAD(+) in the intracellular. acetaldehyde:NAD+ oxidoreductase (CoA-acetylating) (EC 1.2.1.10), encoded by MGAS10750_Spy0041 or MetaCyc_GI3S_73_MONOMER.
- H(+) + NADH(2-) + 3-oxoadipyl-CoA(5-) ⇌ 3-hydroxyadipyl-CoA + NAD(+) in the intracellular. (S)-3-hydroxyacyl-CoA:NAD+ oxidoreductase (EC 1.1.1.157, 1.1.1.35), no gene assigned.
- H(+) + NADH(2-) + phenylacetaldehyde ⇌ 2-phenylethanol + NAD(+) in the intracellular. Phenylethylalcohol:NAD+ oxidoreductase (EC 1.1.1.1, 1.1.1.90), encoded by MetaCyc_GI3S_73_MONOMER or MetaCyc_GI3S_74_MONOMER.
- H(+) + H2O + 2-phenylacetamide ⇌ H(+) + NH4(+) + phenylacetate in the intracellular. 2-phenylacetamide amidohydrolase (EC 3.5.1.4), encoded by MGAS10750_Spy0797.
- diphosphate(3-) + AMP + phenylacetyl-CoA(4-) ⇌ CoA + ATP + phenylacetate in the intracellular. Phenylacetate:CoA ligase (EC 6.2.1.-, 6.2.1.30), no gene assigned.
- 2-oxoglutarate + L-phenylalanine ⇌ keto-phenylpyruvate + L-glutamate in the intracellular. L-Phenylalanine:2-oxoglutarate aminotransferase (EC 2.6.1.1, 2.6.1.24, 2.6.1.42, 2.6.1.5, 2.6.1.57, 2.6.1.58, 2.6.1.60, 2.6.1.7, 2.6.1.9), encoded by MetaCyc_GI3S_606_MONOMER.
- H2O + oxepin-CoA ⇌ 3-oxo-5,6-dehydrosuberyl-CoA semialdehyde in the intracellular. 2-oxepin-2(3H)-ylideneacetyl-CoA hydrolyase (EC 3.7.1.16), no gene assigned.
- H2O + 3-oxo-5,6-dehydrosuberyl-CoA semialdehyde + NADP(+) ⇌ 2 H(+) + 3-oxo-5,6-dehydrosuberyl-CoA + NADPH in the intracellular. 3-oxo-5,6-dehydrosuberyl-CoA semialdehyde:NADP+ oxidoreductase (EC 1.17.1.7), no gene assigned.
- oxepin-CoA ⇌ 2-(1,2-epoxy-1,2-dihydrophenyl)acetyl-CoA in the intracellular. 2-(1,2-epoxy-1,2-dihydrophenyl)acetyl-CoA isomerase (EC 5.3.3.18), encoded by MetaCyc_GI3S_1624_MONOMER.
- H2O + 2-(1,2-epoxy-1,2-dihydrophenyl)acetyl-CoA + NADP(+) ⇌ H(+) + dioxygen + phenylacetyl-CoA(4-) + NADPH in the intracellular. phenylacetyl-CoA:oxygen oxidoreductase (1,2-epoxidizing) (EC 1.14.13.149), no gene assigned.